Cardiolipin Biosynthesis CL(a-13:0/a-13:0/a-25:0/a-15:0)[rac] (SMP0356248)

Organism: Homo sapiens
Category: Metabolite Pathway / Metabolic

Description
Cardiolipin (CL) is an important component of the inner mitochondrial membrane where it constitutes about 20% of the total lipid composition. It is essential for the optimal function of numerous enzymes that are involved in mitochondrial energy metabolism (Wikipedia). Cardiolipin biosynthesis occurs mainly in the mitochondria, but there also exists an alternative synthesis route for CDP-diacylglycerol that takes place in the endoplasmic reticulum. This second route may supplement this pathway. All membrane-localized enzymes are coloured dark green in the image. First, dihydroxyacetone phosphate (or glycerone phosphate) from glycolysis is used by the cytosolic enzyme glycerol-3-phosphate dehydrogenase [NAD(+)] to synthesize sn-glycerol 3-phosphate. Second, the mitochondrial outer membrane enzyme glycerol-3-phosphate acyltransferase esterifies an acyl-group to the sn-1 position of sn-glycerol 3-phosphate to form 1-acyl-sn-glycerol 3-phosphate (lysophosphatidic acid or LPA). Third, the enzyme 1-acyl-sn-glycerol-3-phosphate acyltransferase converts LPA into phosphatidic acid (PA or 1,2-diacyl-sn-glycerol 3-phosphate) by esterifying an acyl-group to the sn-2 position of the glycerol backbone. PA is then transferred to the inner mitochondrial membrane to continue cardiolipin synthesis. Fourth, magnesium-dependent phosphatidate cytidylyltransferase catalyzes the conversion of PA into CDP-diacylglycerol. Fifth, CDP-diacylglycerol--glycerol-3-phosphate 3-phosphatidyltransferase synthesizes phosphatidylglycerophosphate (PGP). Sixth, phosphatidylglycerophosphatase and protein-tyrosine phosphatase dephosphorylates PGP to form phosphatidylglycerol (PG). Last, cardiolipin synthase catalyzes the synthesis of cardiolipin by transferring a phosphatidyl group from a second CDP-diacylglycerol to PG. It requires a divalent metal cation cofactor.

Proteins
Glycerol-3-phosphate dehydrogenase [NAD(+)], cytoplasmic (GPD1, P21695); 1-Acyl-sn-glycerol-3-phosphate acyltransferase epsilon (AGPAT5, Q9NUQ2); Phosphatidate cytidylyltransferase 2 (CDS2, O95674); CDP-diacylglycerol--glycerol-3-phosphate 3-phosphatidyltransferase, mitochondrial (PGS1, Q32NB8); Phosphatidylglycerophosphatase and protein-tyrosine phosphatase 1 (PTPMT1, Q8WUK0); Cardiolipin synthase (CRLS1, Q9UJA2); Glycerol-3-phosphate acyltransferase

Genes in the diagram
GPAM

Metabolites
Anteisotridecanoyl-CoA; CDP-DG(a-13:0/a-13:0); CDP-DG(a-25:0/a-15:0); Coenzyme A; Cytidine monophosphate; Cytidine triphosphate; Dihydroxyacetone phosphate; Glycerol 3-phosphate; Hydrogen Ion; LysoPA(a-13:0/0:0); NAD; NADH; PA(a-13:0/a-13:0); PG(16:0/16:0); PGP(a-13:0/a-13:0); Phosphate; Pyrophosphate; Water

Reactions among these elements
1. Dihydroxyacetone phosphate + NADH => Glycerol 3-phosphate + NAD; catalyst: Glycerol-3-phosphate dehydrogenase [NAD(+)], cytoplasmic (GPD1)
2. Anteisotridecanoyl-CoA + Glycerol 3-phosphate => Coenzyme A + LysoPA(a-13:0/0:0); catalyst: Glycerol-3-phosphate acyltransferase (GPAM)
3. LysoPA(a-13:0/0:0) + Anteisotridecanoyl-CoA => PA(a-13:0/a-13:0) + Coenzyme A; catalyst: 1-Acyl-sn-glycerol-3-phosphate acyltransferase epsilon (AGPAT5)
4. Cytidine triphosphate + PA(a-13:0/a-13:0) => Pyrophosphate + CDP-DG(a-13:0/a-13:0); catalyst: Phosphatidate cytidylyltransferase 2 (CDS2)
5. CDP-DG(a-13:0/a-13:0) + Glycerol 3-phosphate => PGP(a-13:0/a-13:0) + Cytidine monophosphate; catalyst: CDP-diacylglycerol--glycerol-3-phosphate 3-phosphatidyltransferase, mitochondrial (PGS1)

References
PMID 16678169, PMID 21173190, PMID 22409430, PMID 16460752, PMID 24549054, PMID 7772607, PMID 14702039, PMID 17974005